Nitrogen metabolism in an organism or community that the file does not name
Subsystem of CfelisWinnie (maureencarey/paradigm), a genome-scale metabolic model of an organism or community that the file does not name. It holds 3 reactions and 1 gene.
The model file names no subsystems; reactions are grouped by the subsystem or pathway that their identifiers have in BiGG, VMH, KEGG or MetaCyc, so a group may be only a fragment of its pathway.

1. Urea carboxylase (UREASE), EC 6.3.4.6
   ATP + Bicarbonate + Urea => ADP + Allophanate + H+ + Phosphate  (cytosol)
   Genes: CF001359.mRNA-p1 [CF001359_._mRNA-p1]

2. Allophanate hydrolase (ALPHNH), EC 3.5.1.54
   Allophanate + H2O + 3 H+ => 2 CO2 + 2 Ammonium  (cytosol)
   Genes: CF001359.mRNA-p1 [CF001359_._mRNA-p1]

3. Carbamate kinase (CBMKr), EC 2.7.2.2
   ATP + CO2 + Ammonium => ADP + Carbamoyl phosphate + 2 H+  (cytosol)